One subsystem of EMBL GEMs Campylobacter hominis ATCC BAA 381, a genome-scale metabolic model of Campylobacter hominis ATCC BAA 381: 8 reactions and 7 genes.
The model file names no subsystems; reactions are grouped by the subsystem or pathway that their identifiers have in BiGG, VMH, KEGG or MetaCyc, so a group may be only a fragment of its pathway.

1. Dihydroxy acid dehydratase  2 3 dihydroxy 3 methylpentanoate
   (R)-2,3-Dihydroxy-3-methylpentanoate -> H2O + R 2 Oxo 3 methylpentanoate  (cytosol)
   Genes: WP_012109587.1

2. Isoleucine dehydrogenase, EC 1.4.1.20, 1.4.1.9
   H2O + L-Isoleucine + NAD+ <-> H+ + NADH + Ammonium + R 2 Oxo 3 methylpentanoate  (cytosol)

3. Imidazole glycerol 3 phosphate synthase, EC 2.4.2.-, 4.1.3.-, 4.3.2.
   L-Glutamine + 5-[(5-phospho-1-deoxyribulos-1-ylamino)methylideneamino]-1-(5-phosphoribosyl)imidazole-4-carboxamide -> 5-Amino-1-(5-Phospho-D-ribosyl)imidazole-4-carboxamide + D-erythro-1-(Imidazol-4-yl)glycerol 3-phosphate + L-Glutamate + 2 H+  (cytosol)
   Genes: WP_012109564.1

4. Histidinol phosphate transaminase, EC 2.6.1.9
   L-Glutamate + 3-(Imidazol-4-yl)-2-oxopropyl phosphate -> 2-Oxoglutarate + H+ + L-Histidinol phosphate  (cytosol)
   Genes: WP_012108801.1 or WP_012109150.1

5. Ornithine carbamoyltransferase, EC 2.1.3.3
   Carbamoyl phosphate + L Ornithine <-> L-Citrulline + H+ + Phosphate  (cytosol)
   Genes: WP_012109515.1

6. Phosphoribosyl AMP cyclohydrolase, EC 3.5.4.19
   H+ + H2O + 1-(5-Phosphoribosyl)-AMP -> 1-(5-Phosphoribosyl)-5-[(5-phosphoribosylamino)methylideneamino]imidazole-4-carboxamide  (cytosol)
   Genes: WP_012109289.1

7. L methionine R oxide reductase  trdrd
   Reduced thioredoxin + L methionine R oxide -> H2O + L-Methionine + Oxidized thioredoxin  (cytosol)
   Genes: WP_012108941.1

8. L methionine R oxide  H2O2
   Hydrogen peroxide + L-Methionine -> H2O + L methionine R oxide  (cytosol)
   Genes: WP_012108941.1

Genes: WP_012109587.1, WP_012108801.1, WP_012109150.1, WP_012109564.1, WP_012108941.1, WP_012109515.1, WP_012109289.1

Subsystem: Amino acids and related molecules